blankName (saracardoso/Metabolic_Models): Glutathione metabolism
Organism: Homo sapiens
17 reactions and 33 genes.

1. MAR03933, EC 1.1.1.284
   formylglutathione + H+ + NADH <-> hydroxymethylglutathione + NAD+  (cytosol)
   Genes: ADH5
   Evidence: PMID 18288723

2. MAR03937, EC 3.1.2.12
   formylglutathione + H2O -> formate + GSH + H+  (cytosol)
   Genes: ESD
   Evidence: PMID 18288723

3. MAR04116, EC 1.11.1.9, 1.11.1.15
   2 GSH + H2O2 -> GSSG + 2 H2O  (cytosol)
   Genes: GPX7 or PRDX1 or PRDX6 or PRDX5 or GPX8 or PRDX3 or GPX4 or PRDX2 or GPX2 or GPX6 or GPX3 or GPX5 or GPX1
   Evidence: PMID 12427732, 2229017, 25178, 28781, 4209402, 6882790, 7437054 Closed in the default model.

4. MAR03868, EC 1.8.1.7
   GSSG + H+ + NADH -> 2 GSH + NAD+  (cytosol)
   Genes: GSR
   Evidence: PMID 10781871, 12821209, 237878, 31912, 4380255, 8981046, 9621574

5. MAR04175, EC 2.3.2.2, 3.4.11.4
   GSH + H2O -> cys-gly + glutamate  (cytosol)
   Genes: GGT5 or GGT1 or GGTLC2 or GGT7 or GGT2P or GGT6 or GGTLC3
   Evidence: PMID 1968061, 3511062

6. MAR04328, EC 3.4.11.1, 3.4.11.2
   cys-gly + H2O -> cysteine + glycine  (cytosol)
   Genes: LAP3 or NPEPPS or ANPEP
   Evidence: PMID 16189153, 9751082

7. MAR04324, EC 6.3.2.2
   ATP + cysteine + glutamate -> ADP + gamma-glutamyl-cysteine + H+ + Pi  (cytosol)
   Genes: GCLC and GCLM
   Evidence: PMID 10218110, 10978506

8. MAR04326, EC 6.3.2.3
   ATP + gamma-glutamyl-cysteine + glycine -> ADP + GSH + H+ + Pi  (cytosol)
   Genes: GSS
   Evidence: PMID 10978506, 11080313, 2888673

9. MAR08769, EC 2.3.2.2
   alanine [cytosol] + GSH [cytosol] -> (5-L-glutamyl)-L-amino acid [extracellular] + cys-gly [extracellular]
   Genes: GGT5 or GGT1 or GGTLC2 or GGT7 or GGT2P or GGTLC1 or GGT6 Closed in the default model.

10. MAR08770, EC 2.3.2.4
   (5-L-glutamyl)-L-amino acid [extracellular] -> 5-oxoproline [cytosol] + alanine [cytosol]
   Genes: GGCT or GGACT Closed in the default model.

11. MAR03889, EC 3.5.2.9
   5-oxoproline + ATP + 2 H2O -> ADP + glutamate + H+ + Pi  (cytosol)
   Genes: OPLAH
   Evidence: PMID 10078874, 9516961 Closed in the default model.

12. MAR04329, EC 3.4.11.1, 3.4.11.2
   cys-gly + H2O -> cysteine + glycine  (extracellular)
   Genes: LAP3 or NPEPPS or ANPEP
   Evidence: PMID 16189153, 9751082

13. MAR04708, EC 2.3.2.4
   gamma-glutamyl-cysteine -> 5-oxoproline + cysteine  (cytosol)
   Genes: GGCT or GGACT
   Evidence: PMID 6137189

14. MAR04120, EC 1.11.1.9, 1.11.1.15
   2 GSH + H2O2 -> GSSG + 2 H2O  (extracellular)
   Genes: GPX7 or PRDX1 or PRDX6 or PRDX5 or GPX8 or PRDX3 or GPX4 or PRDX2 or GPX2 or GPX6 or GPX3 or GPX5 or GPX1
   Evidence: PMID 12427732, 2229017, 25178, 28781, 4209402, 6882790, 7437054

15. MAR04176, EC 2.3.2.2, 3.4.11.4
   GSH + H2O -> cys-gly + glutamate  (extracellular)
   Genes: GGT5 or GGT1 or GGTLC2 or GGT7 or GGT2P or GGT6 or GGTLC3
   Evidence: PMID 1968061, 3511062 Closed in the default model.

16. MAR03869, EC 1.8.1.7
   GSSG + H+ + NADH -> 2 GSH + NAD+  (mitochondria)
   Genes: GSR
   Evidence: PMID 10781871, 12821209, 237878, 31912, 4380255, 8981046, 9621574

17. MAR04121, EC 1.11.1.9, 1.11.1.15
   2 GSH + H2O2 -> GSSG + 2 H2O  (mitochondria)
   Genes: GPX7 or PRDX1 or PRDX6 or PRDX5 or GPX8 or PRDX3 or GPX4 or PRDX2 or GPX2 or GPX6 or GPX3 or GPX5 or GPX1
   Evidence: PMID 12427732, 2229017, 25178, 28781, 4209402, 6882790, 7437054

Genes: GSR, OPLAH, ADH5, ESD, GPX7, PRDX1, PRDX6, PRDX5, GPX8, PRDX3, GPX4, PRDX2, GPX2, GPX6, GPX3, GPX5, GPX1, GGT5, GGT1, GGTLC2, GGT7, GGT2P, GGT6, GGTLC3, GCLC, GCLM, GSS, LAP3, NPEPPS, ANPEP, GGCT, GGACT, GGTLC1